Murein Biosynthesis in an organism or community that the file does not name
Subsystem of 161 (SBRG/bigg_models), a genome-scale metabolic model of an organism or community that the file does not name. It holds 15 reactions and 9 genes.

- 2 Undecaprenyl-diphospho-N-acetylmuramoyl-(N-acetylglucosamine)-L-ala-D-glu-meso-2,6-diaminopimeloyl-D-ala-D-ala [cytosol] => 2 Undecaprenyl diphosphate [cytosol] + 2 H+ [cytosol] + two linked disacharide pentapeptide murein units (uncrosslinked, middle of chain) [periplasm]. Murein polymerizing transglycosylase, encoded by (SDY_3682 and SDY_2083) or (SDY_0165 and SDY_2083).
- two linked disacharide pentapeptide murein units (uncrosslinked, middle of chain) => two disacharide linked murein units, pentapeptide crosslinked tetrapeptide (A2pm->D-ala) (middle of chain) + D-Alanine in the periplasm. Murein crosslinking transpeptidase 1A:(A2pm->D-ala) (periplasm), encoded by SDY_0114 or SDY_0557 or SDY_0165 or SDY_3682.
- two disacharide linked murein units, pentapeptide crosslinked tetrapeptide (A2pm->D-ala) (middle of chain) + H2O => D-Alanine + two disacharide linked murein units, tetrapeptide corsslinked tetrapeptide (A2pm->D-ala) (middle of chain) in the periplasm. Murein D,D-carboxypeptidase (murein5px4p) (periplasm) (EC 3.4.16.4), encoded by SDY_0554 or SDY_3363 or SDY_0841 or SDY_2233.
- H2O + two disacharide linked murein units, pentapeptide crosslinked tetrapeptide (A2pm->D-ala) (middle of chain) => D-Alanyl-D-alanine + two disacharide linked murein units, tripeptide crosslinked tetrapeptide (A2pm->D-ala) (middle of chain) in the periplasm. Murein L,D-carboxypeptidase (murein5px4p) (periplasm) (EC 3.4.17.13), no gene assigned.
- two linked disacharide pentapeptide murein units (uncrosslinked, middle of chain) => two disacharide linked murein units, pentapeptide corsslinked tripeptide (A2pm->A2pm) (middle of chain) + D-Alanyl-D-alanine in the periplasm. Murein crosslinking transpeptidase 1B:(A2pm->A2pm) (periplasm), encoded by SDY_0165 or SDY_3682.
- two disacharide linked murein units, pentapeptide corsslinked tripeptide (A2pm->A2pm) (middle of chain) + H2O => D-Alanyl-D-alanine + two disacharide linked murein units, tripeptide crosslinked tripeptide (A2pm->A2pm) (middle of chain) in the periplasm. Murein L,D-carboxypeptidase (murein5px3p) (periplasm) (EC 3.4.17.13), no gene assigned.
- two linked disacharide pentapeptide murein units (uncrosslinked, middle of chain) + H2O => D-Alanine + two linked disacharide pentapeptide and tetrapeptide murein units (uncrosslinked, middle of chain) in the periplasm. Murein D,D-carboxypeptidase (murein5p5p) (periplasm) (EC 3.4.16.4), encoded by SDY_0554 or SDY_3363 or SDY_0841 or SDY_2233.
- H2O + two linked disacharide pentapeptide and tetrapeptide murein units (uncrosslinked, middle of chain) => D-Alanine + two linked disacharide tetrapeptide murein units (uncrosslinked, middle of chain) in the periplasm. Murein D,D-carboxypeptidase (murein5p4p) (periplasm) (EC 3.4.16.4), encoded by SDY_0554 or SDY_3363 or SDY_0841 or SDY_2233.
- H2O + two linked disacharide tetrapeptide murein units (uncrosslinked, middle of chain) => D-Alanine + two linked disacharide tetrapeptide and tripeptide murein units (uncrosslinked, middle of chain) in the periplasm. Murein L,D-carboxypeptidase (murein4p4p) (periplasm) (EC 3.4.17.13), no gene assigned.
- H2O + two linked disacharide tetrapeptide and tripeptide murein units (uncrosslinked, middle of chain) => D-Alanine + two linked disacharide tripeptide murein units (uncrosslinked, middle of chain) in the periplasm. Murein L,D-carboxypeptidase (murein4p3p) (periplasm) (EC 3.4.17.13), no gene assigned.
- H2O + two linked disacharide pentapeptide murein units (uncrosslinked, middle of chain) => D-Alanyl-D-alanine + two linked disacharide pentapeptide and tripeptide murein units (uncrosslinked, middle of chain) in the periplasm. Murein L,D-carboxypeptidase (murein5p5p) (periplasm) (EC 3.4.17.13), no gene assigned.
- H2O + two linked disacharide pentapeptide and tripeptide murein units (uncrosslinked, middle of chain) => D-Alanine + two linked disacharide tetrapeptide and tripeptide murein units (uncrosslinked, middle of chain) in the periplasm. Murein D,D-carboxypeptidase (murein5p3p) (periplasm) (EC 3.4.16.4), encoded by SDY_0554 or SDY_3363 or SDY_0841 or SDY_2233.
- two linked disacharide pentapeptide murein units (uncrosslinked, middle of chain) [periplasm] + Undecaprenyl-diphospho-N-acetylmuramoyl-(N-acetylglucosamine)-L-ala-D-glu-meso-2,6-diaminopimeloyl-D-ala-D-ala [cytosol] => Undecaprenyl diphosphate [cytosol] + H+ [cytosol] + three linked disacharide pentapeptide murein units (uncrosslinked, middle of chain) [periplasm]. Murein polymerizing transglycosylase 2 (three linked units), encoded by (SDY_3682 and SDY_2083) or (SDY_0165 and SDY_2083).
- three linked disacharide pentapeptide murein units (uncrosslinked, middle of chain) => 2 D-Alanine + three disacharide linked murein units (pentapeptide crosslinked tetrapeptide (A2pm->D-ala) tetrapeptide corsslinked tetrapeptide (A2pm->D-ala)) (middle of chain) in the periplasm. Murein crosslinking transpeptidase 1A:(A2pm->D-ala) (periplasm), encoded by SDY_0114 or SDY_0557 or SDY_3682 or SDY_0165.
- three disacharide linked murein units (pentapeptide crosslinked tetrapeptide (A2pm->D-ala) tetrapeptide corsslinked tetrapeptide (A2pm->D-ala)) (middle of chain) + H2O => D-Alanine + three disacharide linked murein units (tetrapeptide crosslinked tetrapeptide (A2pm->D-ala) & tetrapeptide corsslinked tetrapeptide (A2pm->D-ala)) (middle of chain) in the periplasm. Murein D,D-carboxypeptidase (murein5px4px4p) (periplasm) (EC 3.4.16.4), encoded by SDY_0554 or SDY_3363 or SDY_0841 or SDY_2233.